Terpenoid backbone biosynthesis in an organism or community that the file does not name
Subsystem of Pseudomonas_SEED_model (YongNie-PKU/GSMM-models), a genome-scale metabolic model of an organism or community that the file does not name. It holds 12 reactions and 7 genes.
The model file names no subsystems; reactions are grouped by the subsystem or pathway that their identifiers have in BiGG, VMH, KEGG or MetaCyc, so a group may be only a fragment of its pathway.

1. dimethyallyl diphosphate:NADP+ oxidoreductase, EC 1.17.1.2
   NADPH + H+ + 1-Hydroxy-2-methyl-2-butenyl 4-diphosphate => H2O + NADP + DMAPP  (cytosol_0)
   Genes: ENSB:2UXwTpSzlyiXVUw

2. Dimethylallyl-diphosphate:isopentenyl-diphosphate, EC 2.5.1.1
   Isopentenyldiphosphate + DMAPP => PPi + H+ + Geranyldiphosphate  (cytosol_0)
   Genes: unknown genes and ENSB:F12NaLmFPByTwfS

3. Geranyl-diphosphate:isopentenyl-diphosphate geranyltrans-transferase, EC 2.5.1.10
   Isopentenyldiphosphate + Geranyldiphosphate => PPi + H+ + Farnesyldiphosphate  (cytosol_0)
   Genes: unknown genes and ENSB:F12NaLmFPByTwfS and unknown gene) or ENSB:F12NaLmFPByTwfS

4. Undecaprenyl diphosphate synthase, EC 2.5.1.31
   8 Isopentenyldiphosphate + Farnesyldiphosphate <=> 8 PPi + 8 H+ + Bactoprenyl diphosphate  (cytosol_0)
   Genes: ENSB:2CrxlTLOO8LyUXw

5. 2E 6E farnesyl diphosphate isopentenyl diphosphate farnesyltranstransferase adding 3 isopentenyl units, EC 2.5.1.83
   3 Isopentenyldiphosphate + Farnesyldiphosphate => all-trans-Hexaprenyl diphosphate + 3 H+ + 3 PPi  (cytosol_0)
   Genes: unknown gene

6. 1-Deoxy-D-xylulose-5-phosphate isomeroreductase, EC 1.1.1.267
   NADP + 2-C-methyl-D-erythritol4-phosphate <=> NADPH + H+ + 1-deoxy-D-xylulose5-phosphate  (cytosol_0)
   Genes: ENSB:W9YxlqRTBPlaMk9

7. 1-hydroxy-2-methyl-2-(E)-butenyl 4-diphosphate reductase (dmpp), EC 1.17.1.2
   NADH + H+ + 1-Hydroxy-2-methyl-2-butenyl 4-diphosphate => H2O + NAD + DMAPP  (cytosol_0)
   Genes: ENSB:2UXwTpSzlyiXVUw

8. isopentenyl diphosphate NAD plus oxidoreductase, EC 1.17.1.2
   NADH + H+ + 1-Hydroxy-2-methyl-2-butenyl 4-diphosphate => H2O + NAD + Isopentenyldiphosphate  (cytosol_0)
   Genes: ENSB:2UXwTpSzlyiXVUw

9. CTP: 2-C-Methyl-D-erythritol 4-phosphate cytidylyltransferase, EC 2.7.7.60
   CTP + 2-C-methyl-D-erythritol4-phosphate <=> PPi + 4--cytidine5-diphospho-2-C-methyl-D-erythritol  (cytosol_0)
   Genes: ENSB:_ud00Z5FCs1z6GB

10. ATP 4 Cytidine 5 diphospho 2 C methyl D erythritol 2 phosphotransferase, EC 2.7.1.148
   ATP + 4--cytidine5-diphospho-2-C-methyl-D-erythritol <=> ADP + H+ + 2-phospho-4--cytidine5-diphospho-2-C-methyl-D-erythritol  (cytosol_0)
   Genes: ENSB:IfDt_PhVfrfNLep

11. 2 Phospho 4 cytidine 5 diphospho 2 C methyl D erythritol CMP lyase cyclizing, EC 4.6.1.12
   2-phospho-4--cytidine5-diphospho-2-C-methyl-D-erythritol <=> CMP + 2-C-methyl-D-erythritol2-4-cyclodiphosphate  (cytosol_0)
   Genes: ENSB:bC-aXFtt2SyD7LG

12. isopentenyl-diphosphate:NAD(P)+ oxidoreductase, EC 1.17.1.2
   NADPH + H+ + 1-Hydroxy-2-methyl-2-butenyl 4-diphosphate => H2O + NADP + Isopentenyldiphosphate  (cytosol_0)
   Genes: ENSB:2UXwTpSzlyiXVUw

Genes: ENSB:2UXwTpSzlyiXVUw, ENSB:W9YxlqRTBPlaMk9, ENSB:bC-aXFtt2SyD7LG, ENSB:IfDt_PhVfrfNLep, ENSB:_ud00Z5FCs1z6GB, ENSB:F12NaLmFPByTwfS, ENSB:2CrxlTLOO8LyUXw